# Cardiolipin Biosynthesis CL(i-12:0/15:0/18:0/20:0) (SMP0679349)

Organism: Rattus norvegicus
Category: Metabolite Pathway / Metabolic
Propagated by homology from SMP0232366

## Summary
Cardiolipin (CL) is an important component of the inner mitochondrial membrane where it constitutes about 20% of the total lipid composition. It is essential for the optimal function of numerous enzymes that are involved in mitochondrial energy metabolism (Wikipedia). Cardiolipin biosynthesis occurs mainly in the mitochondria, but there also exists an alternative synthesis route for CDP-diacylglycerol that takes place in the endoplasmic reticulum. This second route may supplement this pathway. All membrane-localized enzymes are coloured dark green in the image. First, dihydroxyacetone phosphate (or glycerone phosphate) from glycolysis is used by the cytosolic enzyme glycerol-3-phosphate dehydrogenase [NAD(+)] to synthesize sn-glycerol 3-phosphate. Second, the mitochondrial outer membrane enzyme glycerol-3-phosphate acyltransferase esterifies an acyl-group to the sn-1 position of sn-glycerol 3-phosphate to form 1-acyl-sn-glycerol 3-phosphate (lysophosphatidic acid or LPA). Third, the enzyme 1-acyl-sn-glycerol-3-phosphate acyltransferase converts LPA into phosphatidic acid (PA or 1,2-diacyl-sn-glycerol 3-phosphate) by esterifying an acyl-group to the sn-2 position of the glycerol backbone. PA is then transferred to the inner mitochondrial membrane to continue cardiolipin synthesis. Fourth, magnesium-dependent phosphatidate cytidylyltransferase catalyzes the conversion of PA into CDP-diacylglycerol. Fifth, CDP-diacylglycerol--glycerol-3-phosphate 3-phosphatidyltransferase synthesizes phosphatidylglycerophosphate (PGP). Sixth, phosphatidylglycerophosphatase and protein-tyrosine phosphatase dephosphorylates PGP to form phosphatidylglycerol (PG). Last, cardiolipin synthase catalyzes the synthesis of cardiolipin by transferring a phosphatidyl group from a second CDP-diacylglycerol to PG. It requires a divalent metal cation cofactor.

## References
PMID 15057822, PMID 22673903, PMID 15489334, PMID 15632090